Starch and sucrose metabolism in Ruminococcus albus 7 = DSM 20455
Subsystem of AGORA 1.03 Ruminococcus albus 7 = DSM 20455, a genome-scale metabolic model of Ruminococcus albus 7 = DSM 20455. It holds 14 reactions and 17 genes.

1. Amylomaltase (maltotriose), EC 2.4.1.25
   Maltose + maltotriose -> D-glucose + Maltotetraose  (cytosol)
   Genes: g.242552.CDS.1534

2. beta-glucosidase (methyl-alpha-D-glucoside)
   H2O + alpha-Methyl-D-glucoside <-> D-glucose + methanol  (cytosol)
   Genes: g.242552.CDS.696 or g.242552.CDS.3356 or g.242552.CDS.1044

3. beta-glucosidase
   H2O + beta-Methylglucoside <-> D-glucose + methanol  (cytosol)
   Genes: g.242552.CDS.1044 or g.242552.CDS.3356 or g.242552.CDS.696

4. Amylomaltase (maltotetraose), EC 2.4.1.25
   Maltose + Maltotetraose -> D-glucose + maltopentaose  (cytosol)
   Genes: g.242552.CDS.1534

5. Amylomaltase (maltopentaose), EC 2.4.1.25
   Maltose + maltopentaose -> D-glucose + Maltohexaose  (cytosol)
   Genes: g.242552.CDS.1534

6. Amylomaltase (maltohexaose), EC 2.4.1.25
   Maltose + Maltohexaose -> D-glucose + maltoheptaose  (cytosol)
   Genes: g.242552.CDS.1534

7. 1,4-beta-D-Glucan glucohydrolase, EC 3.2.1.21, 3.2.1.74
   cellobiose + H2O -> 2 D-glucose  (cytosol)
   Genes: g.242552.CDS.3356 or g.242552.CDS.1044 or g.242552.CDS.696

8. 1,4-beta-D-Glucan glucohydrolase, reversible
   cellobiose + H2O <-> 2 beta D-glucose  (cytosol)
   Genes: g.242552.CDS.696 or g.242552.CDS.3356 or g.242552.CDS.1044

9. beta-fructofuranosidase, EC 3.2.1.26
   H2O + Sucrose 6-phosphate -> D-Fructose + D-Glucose 6-phosphate  (cytosol)
   Genes: g.242552.CDS.2271 or g.242552.CDS.2168

10. glycogen synthase (ADPGlc), EC 2.4.1.21
   ADP alpha-D-glucoside(2-) -> ADP + Glycogen + H+  (cytosol)
   Genes: g.242552.CDS.1661 or g.242552.CDS.237

11. glycogen phosphorylase
   Glycogen + phosphate -> D-Glucose 1-phosphate  (cytosol)
   Genes: g.242552.CDS.1225 or g.242552.CDS.2969

12. 3 phospho D glyceroyl phosphate alpha D glucose 1 phosphate 6 phosphotransferase
   3-Phospho-D-glyceroyl phosphate + D-Glucose 1-phosphate <-> 3-Phospho-D-glycerate + Alpha-D-Glucose 1,6-bisphosphate  (cytosol)
   Genes: g.242552.CDS.2145 or g.242552.CDS.981 or g.242552.CDS.2676

13. Alpha-Glucosidase, EC 3.2.1.20
   H2O + Maltose -> 2 D-glucose  (cytosol)
   Genes: g.242552.CDS.1195

14. maltose O-acetyltransferase, EC 2.3.1.79
   Acetyl-CoA + Maltose <-> Acetyl-maltose + CoA  (cytosol)
   Genes: (g.242552.CDS.1172 or g.242552.CDS.2555) or g.242552.CDS.112